One subsystem of Bacteroides sp. 3_1_23 (cgj-tang/MAMBO_MCMC_run), a genome-scale metabolic model of Bacteroides sp.: 4 reactions and 9 genes.
The model file names no subsystems; reactions are grouped by the subsystem or pathway that their identifiers have in BiGG, VMH, KEGG or MetaCyc, so a group may be only a fragment of its pathway.

reaction | equation | compartment | EC | gene rule | PMID
D-Fructose 1-phosphate D-glyceraldehyde-3-phosphate-lyase | D-Fructose 1-phosphate ⇌ Dihydroxyacetone phosphate + D-Glyceraldehyde | cytosol | 4.1.2.13 | 0000000.0.peg.1660 [g296] | -
GDP-L-fucose synthase | GDP-4-dehydro-6-deoxy-alpha-D-mannose(2-) + proton + Nicotinamide adenine dinucleotide phosphate - reduced → GDP-L-fucose(2-) + Nicotinamide adenine dinucleotide phosphate | cytosol | 1.1.1.271 | 0000000.0.peg.2269 [g349] | -
Alpha-galactosidase (EC 3.2.1.22) | Water + mannotriose (beta-1,4) ⇌ D-Galactose + Melibiose | cytosol | 3.2.1.22 | 0000000.0.peg.1695 [g332] or 0000000.0.peg.1710 [g333] or 0000000.0.peg.2458 [g334] or (0000000.0.peg.2459 [g335] and 0000000.0.peg.2461 [g336]) or 0000000.0.peg.2570 [g337] | -
D-mannitol dehydrogenase | D-Mannitol + Nicotinamide adenine dinucleotide ⇌ D-Fructose + proton + Nicotinamide adenine dinucleotide - reduced | cytosol | 1.1.1.67, 1.1.1.11 | 0000000.0.peg.3700 [g512] | -

Subsystem: Fructose and mannose metabolism